One subsystem of GintestinalisAssemblageEP15 (maureencarey/paradigm), a genome-scale metabolic model of an organism or community that the file does not name: 3 reactions and 6 genes.
The model file names no subsystems; reactions are grouped by the subsystem or pathway that their identifiers have in BiGG, VMH, KEGG or MetaCyc, so a group may be only a fragment of its pathway.

1. CTP synthase (glutamine), EC 6.3.4.2
   ATP + L-Glutamine + H2O + UTP → ADP + CTP + L-Glutamate + 2 H+ + Phosphate  (cytosol)
   Genes: GLP15_4191-t26_1-p1 or GLP15_578-t26_1-p1

2. Guanylate kinase  GMPdATP, EC 2.7.4.8
   DATP + GMP → DADP + GDP  (cytosol)
   Genes: GLP15_1915-t26_1-p1

3. YUMP synthetase
   Alpha-D-Ribose 5-phosphate + Uracil → H2O + Pseudouridine 5 phosphate C9H11N2O9P  (cytosol)
   Genes: GLP15_238-t26_1-p1 or GLP15_4146-t26_1-p1 or GLP15_551-t26_1-p1

Subsystem: Purine and Pyrimidine Biosynthesis